One subsystem of Model Exported from COBRA Toolbox (emilpaulitz/PCM), a genome-scale metabolic model of an organism or community that the file does not name: 6 reactions and 5 genes.

- H2O, water + 2 Adenosine 5-triphosphate + Glutamine + Bicarbonate + 3.20553 prot_G00284 + 1.25706 prot_G00933 → 2 Adenosine 5-diphosphate + Orthophosphate + Glutamate + 2 H+, proton + Carbamoyl phosphate in the chloroplast. CBP synthase (EC 6.3.5.5), encoded by ATSus_1_1G36630 and ATSus_1_3G36840. Rhea 18633, 18634; KEGG R00575; MetaNetX MNXR96485.
- L-Arginine + 2 H+, proton + Fumarate + 0.00456598 prot_G01383 → N-(L-Arginino)succinate in the chloroplast. 2-(Nomega-L-arginino)succinate arginine-lyase (fumarate-forming) (reversible) (EC 4.3.2.1), encoded by ATSus_1_5G19150. Rhea 24020, 24021; KEGG R01086; MetaNetX MNXR138059.
- N-(L-Arginino)succinate + 0.00456598 prot_G01383 → L-Arginine + 2 H+, proton + Fumarate in the chloroplast. 2-(Nomega-L-arginino)succinate arginine-lyase (fumarate-forming) (EC 4.3.2.1), encoded by ATSus_1_5G19150. Rhea 24020, 24021; KEGG R01086; MetaNetX MNXR138059.
- L-Ornithine + Carbamoyl phosphate + 0.0126741 prot_G00246 → Orthophosphate + L-Citrulline in the chloroplast. Carbamoyl-phosphate:L-ornithine carbamoyltransferase (EC 2.1.3.3), encoded by ATSus_1_1G67170. Rhea 19513, 19514; KEGG R01398; MetaNetX MNXR102137.
- Orthophosphate + L-Citrulline + 0.105617 prot_G00246 → L-Ornithine + Carbamoyl phosphate in the chloroplast. Carbamoyl-phosphate:L-ornithine carbamoyltransferase (reversible) (EC 2.1.3.3), encoded by ATSus_1_1G67170. Rhea 19513, 19514; KEGG R01398; MetaNetX MNXR102137.
- Adenosine 5-triphosphate + Aspartate + L-Citrulline + 0.723137 prot_G00998 → Adenosine 5-monophosphate + Diphosphate, Pyrophosphate + N-(L-Arginino)succinate in the chloroplast. L-Citrulline:L-aspartate ligase (AMP-forming) (EC 6.3.4.5), encoded by ATSus_1_4G31940. Rhea 10932, 10933; KEGG R01954; MetaNetX MNXR138060.

Subsystem: MetaCyc:L-arginine biosynthesis I (via L-ornithine)